One subsystem of AGORA2 Enterococcus faecalis B4672, a genome-scale metabolic model of Enterococcus faecalis B4672, version 2.01: 3 reactions and 1 gene.

- H2O + 1D-myo-inositol 1-phosphate(2-) -> myo-inositol + phosphate in the cytosol. Myo-Inositol 1-Phosphatase (EC 3.1.3.25), encoded by SQO_RS16055.
- H2O + 1D-myo-inositol 3-phosphate(2-) -> myo-inositol + phosphate in the cytosol. Myo-Inositol 3-Phosphatase (EC 3.1.3.25), encoded by SQO_RS16055.
- H2O + 1D-myo-inositol 4-phosphate(2-) -> myo-inositol + phosphate in the cytosol. Myo-Inositol 4-Phosphatase (EC 3.1.3.25), encoded by SQO_RS16055.

Subsystem: Inositol phosphate metabolism